Citric acid cycle in Aeromonas caviae Ae398
Subsystem of AGORA 1.03 Aeromonas caviae Ae398, a genome-scale metabolic model of Aeromonas caviae Ae398. It holds 24 reactions and 34 genes.

1. Aconitase (ACONT), EC 4.2.1.3
   Citrate ⇌ Isocitrate  (cytosol)
   Genes: 878320.4.peg.3694

2. aconitase (half-reaction B, Isocitrate hydro-lyase) (ACONTb), EC 4.2.1.3
   cis-Aconitate + H2O ⇌ Isocitrate  (cytosol)
   Genes: g.3542.peg.2769 or (g.3542.peg.2769 and unknown gene)

3. isocitrate dehydrogenase NAD (ICDHx), EC 1.1.1.286, 1.1.1.41
   Isocitrate + NAD+ ⇌ 2-Oxoglutarate + CO2 + NADH  (cytosol)
   Genes: 878320.4.peg.1179

4. 2-oxoglutarate dehydrogenase (r0163c)
   2-Oxoglutarate + H+ + Thiamine diphosphate → 3-Carboxy-1-hydroxypropyl-ThPP + CO2  (cytosol)
   Genes: g.3542.peg.1275

5. 3-Carboxy-1-hydroxypropyl-ThPP:lipoamide (3CARLPDH)
   3-Carboxy-1-hydroxypropyl-ThPP + lipoamide ⇌ S-Succinyldihydrolipoamide + Thiamine diphosphate  (cytosol)
   Genes: g.3542.peg.1275

6. Isocitrate Dehydrogenase (NADP) (ICDHy)
   Isocitrate + NADP+ → 2-Oxoglutarate + CO2 + NADPH  (cytosol)
   Genes: 878320.4.peg.1437

7. Isocitrate lyase (ICL), EC 4.1.3.1
   Isocitrate → glyoxylate + Succinate  (cytosol)
   Genes: 878320.4.peg.3114 or 878320.4.peg.3115

8. succinate dehydrogenase (SUCD1), EC 1.3.5.1
   FAD + Succinate ⇌ FADH2 + Fumarate  (cytosol)
   Genes: g.3542.peg.1667 or g.3542.peg.1683 or ((g.3542.peg.915 or g.3542.peg.1524) and unknown gene and (g.3542.peg.1517 or g.3542.peg.115)) or g.3542.peg.901 or g.3542.peg.763

9. fumarate reductase (FRD2)
   Fumarate + Menaquinol 8 → Menaquinone 8 + Succinate  (cytosol)
   Genes: (878320.4.peg.1607 and 878320.4.peg.1608 and 878320.4.peg.1609 and 878320.4.peg.1610) or (878320.4.peg.2304 and 878320.4.peg.2305 and 878320.4.peg.2306 and 878320.4.peg.2307)

10. succinate dehydrogenase (irreversible) (menaquinone8) (SUCDimq)
   Menaquinone 8 + Succinate → Fumarate + Menaquinol 8  (cytosol)
   Genes: (878320.4.peg.1607 and 878320.4.peg.1608 and 878320.4.peg.1609 and 878320.4.peg.1610) or (878320.4.peg.2304 and 878320.4.peg.2305 and 878320.4.peg.2306 and 878320.4.peg.2307)

11. fumarate reductase (FRD3), EC 1.3.99.1
   2-Demethylmenaquinol 8 + Fumarate → 2-Demethylmenaquinone 8 + Succinate  (cytosol)
   Genes: (878320.4.peg.1607 and 878320.4.peg.1608 and 878320.4.peg.1609 and 878320.4.peg.1610) or (878320.4.peg.2304 and 878320.4.peg.2305 and 878320.4.peg.2306 and 878320.4.peg.2307)

12. succinate dehydrogenase (irreversible) (SUCDi)
   Ubiquinone-8 + Succinate → Fumarate + Ubiquinol-8  (cytosol)
   Genes: (878320.4.peg.1607 and 878320.4.peg.1608 and 878320.4.peg.1609 and 878320.4.peg.1610) or (878320.4.peg.2304 and 878320.4.peg.2305 and 878320.4.peg.2306 and 878320.4.peg.2307)

13. fumarate reductase (FRD7)
   Fumarate + Ubiquinol-8 → Ubiquinone-8 + Succinate  (cytosol)

14. succinyl-CoA synthetase (ADP-forming) (SUCOAS), EC 6.2.1.5
   ATP + CoA + Succinate ⇌ ADP + phosphate + Succinyl-CoA  (cytosol)
   Genes: 878320.4.peg.2310 or 878320.4.peg.2311

15. succinyl-CoA:enzyme N6-(dihydrolipoyl)lysine S-succinyltransferase, irreversible (r0556ci)
   dihydrolipoamide + Succinyl-CoA → S-Succinyldihydrolipoamide + CoA  (cytosol)
   Genes: g.3542.peg.1185

16. Fumarase (FUM), EC 4.2.1.2
   Fumarate + H2O ⇌ (S)-malate(2-)  (cytosol)
   Genes: 878320.4.peg.1061 or 878320.4.peg.2736

17. Malate Dehydrogenase (MDH), EC 1.1.1.299, 1.1.1.37
   (S)-malate(2-) + NAD+ ⇌ H+ + NADH + Oxaloacetate  (cytosol)
   Genes: 878320.4.peg.863

18. ITP oxaloacetate carboxy lyase adding ITP phosphoenolpyruvate forming, irreversible (OAACLi)
   ITP(3-) + Oxaloacetate → CO2 + IDP(3-) + Phosphoenolpyruvate  (cytosol)
   Genes: g.3542.peg.3747

19. Oxaloacetate synthase, reversible (OAASr)
   Citrate + CoA + H+ ⇌ Acetyl-CoA + H2O + Oxaloacetate  (cytosol)
   Genes: 878320.4.peg.2303

20. phosphoenolpyruvate carboxykinase (PPCK), EC 4.1.1.49
   ATP + Oxaloacetate → ADP + CO2 + Phosphoenolpyruvate  (cytosol)
   Genes: 878320.4.peg.3615

21. malic enzyme (NAD) (ME1), EC 1.1.1.38, 1.1.1.39
   (S)-malate(2-) + NAD+ → CO2 + NADH + pyruvate  (cytosol)
   Genes: g.3542.peg.341 or g.3542.peg.254

22. aconitase (half-reaction A, Citrate hydro-lyase) (ACONTa), EC 4.2.1.3
   Citrate ⇌ cis-Aconitate + H2O  (cytosol)
   Genes: g.3542.peg.2769 or (g.3542.peg.2769 and unknown gene)

23. Citrate Lyase (CITL), EC 4.1.3.6
   Citrate → acetate + Oxaloacetate  (cytosol)

24. succinate dehyrdogenase (SUCD4)
   FADH2 + Ubiquinone-8 ⇌ FAD + Ubiquinol-8  (cytosol)
   Genes: ((g.3542.peg.115 or g.3542.peg.1517) and (g.3542.peg.915 or g.3542.peg.1524)) or g.3542.peg.1667 or g.3542.peg.1683

Genes: g.3542.peg.1275, 878320.4.peg.3694, g.3542.peg.2769, 878320.4.peg.1607, 878320.4.peg.1608, 878320.4.peg.1609, 878320.4.peg.1610, 878320.4.peg.2304, 878320.4.peg.2305, 878320.4.peg.2306, 878320.4.peg.2307, 878320.4.peg.1061, 878320.4.peg.2736, 878320.4.peg.1179, 878320.4.peg.1437, 878320.4.peg.3114, 878320.4.peg.3115, 878320.4.peg.863, g.3542.peg.341, g.3542.peg.254, g.3542.peg.3747, 878320.4.peg.2303, 878320.4.peg.3615, g.3542.peg.1667, g.3542.peg.1683, g.3542.peg.915, g.3542.peg.1524, g.3542.peg.1517, g.3542.peg.115, g.3542.peg.901, g.3542.peg.763, 878320.4.peg.2310, 878320.4.peg.2311, g.3542.peg.1185